AGORA2 Escherichia coli O104 H4 str H112180282: Nucleotide sugar metabolism
Organism: Escherichia coli O104 H4 str H112180282
6 reactions and 11 genes.

1. GTP:alpha-D-glucose-1-phosphate guanylyltransferase (AGPGT)
   D-Glucose 1-phosphate + GTP + H+ -> GDP-glucose + Diphosphate  (cytosol)
   Genes: WP_000011590.1 or I1C_RS0106435

2. CDP-3,6-dideoxy-D-glucose 2-epimerase (DDOGE)
   CDP-3,6-dideoxy-D-glucose <-> CDP-3,6-dideoxy-D-mannose  (cytosol)
   Genes: I1C_RS0114115 or I1C_RS0123845

3. ADP:glucose-1-phosphate adenylyltransferase (G1PAT)
   ADP + D-Glucose 1-phosphate + H+ <-> ADP alpha-D-glucoside(2-) + phosphate  (cytosol)
   Genes: WP_001090348.1

4. Glucose-1-Phosphate Thymidylyltransferase (G1PTT), EC 2.7.7.24
   dTTP + D-Glucose 1-phosphate + H+ -> dTDP-glucose(2-) + Diphosphate  (cytosol)
   Genes: I1C_RS0123860 or I1C_RS0103485
   MetaNetX MNXR69063

5. DTDPglucose 4, 6-Dehydratase (TDPGDH), EC 4.2.1.46
   dTDP-glucose(2-) -> dTDP-4-dehydro-6-deoxy-alpha-D-glucose(2-) + H2O  (cytosol)
   Genes: I1C_RS0123855 or WP_001226604.1
   MetaNetX MNXR5009

6. ATP:D-ribose-5-phosphate 1-phosphotransferase (R5PPT)
   ATP + alpha-D-Ribose 5-phosphate <-> ADP + H+ + D-Ribose 1,5-bisphosphate  (cytosol)
   Genes: WP_000068079.1 or I1C_RS0108880